One subsystem of 60920.0 (lanl/friendlyNets), a genome-scale metabolic model of Sanguibacter keddieii: 12 reactions and 9 genes.
The model file names no subsystems; reactions are grouped by the subsystem or pathway that their identifiers have in BiGG, VMH, KEGG or MetaCyc, so a group may be only a fragment of its pathway.

1. ATP:2-amino-4-hydroxy-6-hydroxymethyl-7,8-dihydropteridine 6'-pyrophosphotransferase, EC 2.7.6.3
   6-hydroxymethyl dihydropterin + ATP -> AMP + H+ + 2-Amino-4-hydroxy-6-hydroxymethyl-7-8-dihydropteridinediphosphate  (cytosol)
   Genes: ACZ23102.1

2. 2-amino-4-hydroxy-6-hydroxymethyl-7,8-dihydropteridine-diphosphate:4-aminobenzoate 2-amino-4-hydroxydihydropteridine-6-methenyltransferase, EC 2.5.1.15
   ABEE + 2-Amino-4-hydroxy-6-hydroxymethyl-7-8-dihydropteridinediphosphate -> PPi + H+ + Dihydropteroate  (cytosol)
   Genes: ACZ23103.1 or ACZ23102.1

3. 2-amino-4-hydroxy-6-hydroxymethyl-7,8-dihydropteridine:4-aminobenzoate 2-amino-4-hydroxydihydropteridine-6-methenyltransferase, EC 2.5.1.15
   ABEE + 6-hydroxymethyl dihydropterin <-> H2O + Dihydropteroate  (cytosol)
   Genes: ACZ23103.1 or ACZ23102.1

4. 7,8-dihydropteroate:L-glutamate ligase (ADP-forming), EC 6.3.2.12, 6.3.2.17
   ATP + L-Glutamate + Dihydropteroate -> ADP + Phosphate + H+ + Dihydrofolate  (cytosol)
   Genes: ACZ22305.1 and ACZ22305.1

5. chorismate:L-glutamine aminotransferase, EC 2.6.1.85
   L-Glutamine + Chorismate <-> L-Glutamate + ADC  (cytosol)
   Genes: ACZ21608.1 or ACZ19994.1

6. Tetrahydrofolate:L-glutamate gamma-ligase (ADP-forming), EC 6.3.2.17
   ATP + L-Glutamate + Tetrahydrofolate -> THF-L-glutamate + ADP + Phosphate + H+  (cytosol)
   Genes: ACZ22305.1

7. 4-amino-4-deoxychorismate pyruvate-lyase, EC 4.1.3.38
   ADC -> Pyruvate + H+ + ABEE  (cytosol)
   Genes: ACZ21609.1

8. GTP 8,9-hydrolase, EC 3.5.4.16
   H2O + GTP -> Formamidopyrimidine nucleoside triphosphate  (cytosol)
   Genes: ACZ23104.1

9. formamidopyrimidine nucleoside triphosphate amidohydrolase, EC 3.5.4.16
   Formamidopyrimidine nucleoside triphosphate + H2O <-> 2,5-Diaminopyrimidine nucleoside triphosphate + Formate + H+  (cytosol)
   Genes: ACZ23104.1

10. 2,5-Diaminopyrimidine nucleoside triphosphate mutase, EC 3.5.4.16
   2,5-Diaminopyrimidine nucleoside triphosphate <-> 2,5-Diamino-6-(5'-triphosphoryl-3',4'-trihydroxy-2'-oxopentyl)- amino-4-oxopyrimidine  (cytosol)
   Genes: ACZ23104.1

11. 2-Amino-4-hydroxy-6-(erythro-1,2,3-trihydroxypropyl) dihydropteridine triphosphate hydrolase, EC 3.5.4.16
   2,5-Diamino-6-(5'-triphosphoryl-3',4'-trihydroxy-2'-oxopentyl)- amino-4-oxopyrimidine -> 7,8-Dihydroneopterin 3'-triphosphate + H2O  (cytosol)
   Genes: ACZ23104.1 or ACZ21430.1

12. 2-Amino-4-hydroxy-6-(erythro-1,2,3-trihydroxypropyl) dihydropteridine triphosphate phosphohydrolase (alkaline optimum), EC 3.1.3.1
   3 H2O + 7,8-Dihydroneopterin 3'-triphosphate -> Dihydroneopterin + 3 Phosphate + 3 H+  (cytosol)
   Genes: ACZ20323.1

Subsystem: Folate biosynthesis